Folate biosynthesis in Catenibacterium mitsuokai DSM 15897
Subsystem of . (ModelSEED/MicrobiomeNotebooks), a genome-scale metabolic model of Catenibacterium mitsuokai DSM 15897. It holds 9 reactions and 3 genes.
The model file names no subsystems; reactions are grouped by the subsystem or pathway that their identifiers have in BiGG, VMH, KEGG or MetaCyc, so a group may be only a fragment of its pathway.

reaction | equation | compartment | EC | gene rule | PMID
5,6,7,8-tetrahydrobiopterin:NAD+ oxidoreductase | NADH + H+ + Dihydrobiopterin <-> NAD + Tetrahydrobiopterin | cytosol | 1.5.1.34, 1.6.99.7 | AMPCAI_12140 | -
5,6,7,8-tetrahydrobiopterin:NADP+ oxidoreductase | NADPH + H+ + Dihydrobiopterin <-> NADP + Tetrahydrobiopterin | cytosol | 1.5.1.34 | AMPCAI_12140 | -
2-Amino-4-hydroxy-6-(erythro-1,2,3-trihydroxypropyl) dihydropteridine triphosphate phosphohydrolase (alkaline optimum) | 3 H2O + 7,8-Dihydroneopterin 3'-triphosphate -> 3 Phosphate + 3 H+ + Dihydroneopterin | cytosol | 3.1.3.1 | - | -
2-amino-4-hydroxy-6-(D-erythro-1,2,3-trihydroxypropyl)-7,8-dihydropteridine glycolaldehyde-lyase | Dihydroneopterin -> Glycolaldehyde + 6-hydroxymethyl dihydropterin | cytosol | 4.1.2.25 | - | -
2-amino-4-hydroxy-6-hydroxymethyl-7,8-dihydropteridine:4-aminobenzoate 2-amino-4-hydroxydihydropteridine-6-methenyltransferase | ABEE + 6-hydroxymethyl dihydropterin -> H2O + Dihydropteroate | cytosol | 2.5.1.15 | - | -
7,8-dihydropteroate:L-glutamate ligase (ADP-forming) | ATP + L-Glutamate + Dihydropteroate -> ADP + Phosphate + H+ + Dihydrofolate | cytosol | 6.3.2.12, 6.3.2.17 | (AMPCAI_03070 or AMPCAI_05050) and (AMPCAI_03070 or AMPCAI_05050) | -
chorismate:L-glutamine aminotransferase | L-Glutamine + Chorismate -> L-Glutamate + ADC | cytosol | 2.6.1.85 | - | -
Tetrahydrofolate:L-glutamate gamma-ligase (ADP-forming) | ATP + L-Glutamate + Tetrahydrofolate -> ADP + Phosphate + H+ + THF-L-glutamate | cytosol | 6.3.2.17 | AMPCAI_03070 or AMPCAI_05050 | -
4-amino-4-deoxychorismate pyruvate-lyase | ADC -> Pyruvate + H+ + ABEE | cytosol | 4.1.3.38 | - | -

Genes: AMPCAI_12140, AMPCAI_03070, AMPCAI_05050